Pathway: Microbial metabolism in diverse environments - Flagellimonas sp. HMM57
KEGG pathway flg01120
Organism: Flagellimonas sp. HMM57 (Prokaryotes > Bacteria > Bacteroidota > Flagellimonas)
Genes are placed on KEGG's reference pathway by orthology. The organism may not use every step.
Class: Pathway map

Pentose phosphate pathway (Pentose phosphate cycle) (module M00004, complete in this genome):
Step 1: beta-D-Glucose 6-phosphate <=> D-Glucono-1,5-lactone 6-phosphate. beta-D-Glucose 6-phosphate + NADP+ <=> D-Glucono-1,5-lactone 6-phosphate + NADPH + H+ (R02736, EC 1.1.1.363, 1.1.1.49). Catalysed by glucose-6-phosphate 1-dehydrogenase: zwf (LV716_14800). Alternatively: beta-D-Glucose 6-phosphate + NAD+ <=> D-Glucono-1,5-lactone 6-phosphate + NADH + H+ (R10907, EC 1.1.1.363). Catalysed by glucose-6-phosphate 1-dehydrogenase: zwf.
Step 2: D-Glucono-1,5-lactone 6-phosphate <=> 6-Phospho-D-gluconate. D-Glucono-1,5-lactone 6-phosphate + H2O <=> 6-Phospho-D-gluconate (R02035, EC 3.1.1.31). Catalysed by 6-phosphogluconolactonase: pgl (LV716_14805); 6-phosphogluconolactonase: LV716_06785, LV716_10805.
Step 3: 6-Phospho-D-gluconate <=> D-Ribulose 5-phosphate. 6-Phospho-D-gluconate + NADP+ <=> D-Ribulose 5-phosphate + CO2 + NADPH + H+ (R01528, EC 1.1.1.44). Catalysed by 6-phosphogluconate dehydrogenase: gndA (LV716_14795). Alternatively: 6-Phospho-D-gluconate + NAD+ <=> D-Ribulose 5-phosphate + CO2 + NADH + H+ (R10221, EC 1.1.1.343). Catalysed by 6-phosphogluconate dehydrogenase: gndA.
Step 4: D-Ribulose 5-phosphate <=> D-Xylulose 5-phosphate (R01529, EC 5.1.3.1). Catalysed by ribulose-phosphate 3-epimerase: rpe (LV716_02955).
Step 5: From the product of step 3: D-Ribulose 5-phosphate <=> D-Ribose 5-phosphate. D-Ribose 5-phosphate <=> D-Ribulose 5-phosphate (R01056, EC 5.3.1.6). Catalysed by ribose 5-phosphate isomerase B: rpiB (LV716_07695).
Step 6: D-Ribose 5-phosphate + D-Xylulose 5-phosphate <=> Sedoheptulose 7-phosphate + D-Glyceraldehyde 3-phosphate. Sedoheptulose 7-phosphate + D-Glyceraldehyde 3-phosphate <=> D-Ribose 5-phosphate + D-Xylulose 5-phosphate (R01641, EC 2.2.1.1). Catalysed by transketolase: LV716_01110, LV716_01115.
Step 7: Sedoheptulose 7-phosphate + D-Glyceraldehyde 3-phosphate <=> D-Erythrose 4-phosphate + D-Fructose 6-phosphate (R08575, EC 2.2.1.2). Catalysed by transaldolase: fsa (LV716_15405).
Step 8: D-Erythrose 4-phosphate + D-Xylulose 5-phosphate <=> D-Fructose 6-phosphate + D-Glyceraldehyde 3-phosphate. D-Fructose 6-phosphate + D-Glyceraldehyde 3-phosphate <=> D-Erythrose 4-phosphate + D-Xylulose 5-phosphate (R01067, EC 2.2.1.1). Catalysed by transketolase: LV716_01110, LV716_01115.
Step 9: D-Fructose 6-phosphate <=> alpha-D-Glucose 6-phosphate. alpha-D-Glucose 6-phosphate <=> D-Fructose 6-phosphate (R13199, EC 5.3.1.9). Catalysed by glucose-6-phosphate isomerase: pgi (LV716_09150).
Step 10: alpha-D-Glucose 6-phosphate <=> beta-D-Glucose 6-phosphate (R02739, EC 5.3.1.9). Catalysed by glucose-6-phosphate isomerase: pgi.

Galacturonate degradation, bacteria, galacturonate => pyruvate + glyceraldehyde-3P (module M00631, complete in this genome):
Step 1: D-Galacturonate <=> D-Tagaturonate (R01983, EC 5.3.1.12). Catalysed by glucuronate isomerase: uxaC (LV716_01590).
Step 2: D-Tagaturonate <=> D-Altronate. D-Altronate + NAD+ <=> D-Tagaturonate + NADH + H+ (R02555, EC 1.1.1.58). Catalysed by tagaturonate reductase: LV716_01585, LV716_14065.
Step 3: D-Altronate <=> 2-Dehydro-3-deoxy-D-gluconate. D-Altronate <=> 2-Dehydro-3-deoxy-D-gluconate + H2O (R01540, EC 4.2.1.7). Catalysed by altronate hydrolase: LV716_01645, LV716_14070.
Step 4: 2-Dehydro-3-deoxy-D-gluconate <=> 2-Dehydro-3-deoxy-6-phospho-D-gluconate. ATP + 2-Dehydro-3-deoxy-D-gluconate <=> ADP + 2-Dehydro-3-deoxy-6-phospho-D-gluconate (R01541, EC 2.7.1.45). Catalysed by 2-dehydro-3-deoxygluconokinase: LV716_01360, LV716_01650, LV716_03030.
Step 5: 2-Dehydro-3-deoxy-6-phospho-D-gluconate <=> Pyruvate + D-Glyceraldehyde 3-phosphate. 2-Dehydro-3-deoxy-6-phospho-D-gluconate <=> D-Glyceraldehyde 3-phosphate + Pyruvate (R05605, EC 4.1.2.14). Catalysed by 2-dehydro-3-deoxyphosphogluconate aldolase / (4S)-4-hydroxy-2-oxoglutarate aldolase: LV716_01655, LV716_03025.

CAM (Crassulacean acid metabolism), dark (module M00168, complete in this genome):
Step 1: Phosphoenolpyruvate + CO2 <=> Oxaloacetate. Orthophosphate + Oxaloacetate <=> H2O + Phosphoenolpyruvate + CO2 (R00345, EC 4.1.1.31). Catalysed by phosphoenolpyruvate carboxylase: LV716_02275, LV716_09440.
Step 2: Oxaloacetate <=> (S)-Malate. (S)-Malate + NAD+ <=> Oxaloacetate + NADH + H+ (R00342, EC 1.1.1.37). Catalysed by malate dehydrogenase: mdh (LV716_12300).

CAM (Crassulacean acid metabolism), light (module M00169, complete in this genome):
Step 1: (S)-Malate <=> Pyruvate + CO2. (S)-Malate + NADP+ <=> Pyruvate + CO2 + NADPH + H+ (R00216, EC 1.1.1.40). Catalysed by malate dehydrogenase (oxaloacetate-decarboxylating)(NADP+): LV716_04055.
Step 2: Pyruvate <=> Phosphoenolpyruvate. ATP + Pyruvate + Orthophosphate <=> AMP + Phosphoenolpyruvate + Diphosphate (R00206, EC 2.7.9.1). Catalysed by pyruvate, orthophosphate dikinase: ppdK (LV716_16305).

Reductive pentose phosphate cycle (Calvin cycle) (module M00165, partly present):
Step 1: CO2 + D-Ribulose 1,5-bisphosphate <=> 3-Phospho-D-glycerate. Reaction R00024. No gene is listed for this step.
Step 2: 3-Phospho-D-glycerate <=> 3-Phospho-D-glyceroyl phosphate. ATP + 3-Phospho-D-glycerate <=> ADP + 3-Phospho-D-glyceroyl phosphate (R01512, EC 2.7.2.3). Catalysed by phosphoglycerate kinase: LV716_07560.
Step 3: 3-Phospho-D-glyceroyl phosphate <=> D-Glyceraldehyde 3-phosphate. D-Glyceraldehyde 3-phosphate + Orthophosphate + NAD+ <=> 3-Phospho-D-glyceroyl phosphate + NADH + H+ (R01061, EC 1.2.1.12). Catalysed by glyceraldehyde 3-phosphate dehydrogenase (phosphorylating): gap (LV716_02460), LV716_15080, gap (LV716_18150).
Step 4: D-Glyceraldehyde 3-phosphate <=> Glycerone phosphate (R01015, EC 5.3.1.1). Catalysed by triosephosphate isomerase (TIM): tpiA (LV716_12470).
Step 5: D-Glyceraldehyde 3-phosphate + Glycerone phosphate <=> D-Fructose 1,6-bisphosphate. D-Fructose 1,6-bisphosphate <=> Glycerone phosphate + D-Glyceraldehyde 3-phosphate (R01068, EC 4.1.2.13). Catalysed by fructose-bisphosphate aldolase, class II: fbaA (LV716_02905).
Step 6: D-Fructose 1,6-bisphosphate <=> D-Fructose 6-phosphate. D-Fructose 1,6-bisphosphate + H2O <=> D-Fructose 6-phosphate + Orthophosphate (R00762, EC 3.1.3.11). Catalysed by fructose-1,6-bisphosphatase I: fbp (LV716_05700).
Step 7: D-Fructose 6-phosphate + D-Glyceraldehyde 3-phosphate <=> D-Erythrose 4-phosphate + D-Xylulose 5-phosphate. Reaction R01067 (LV716_01110, LV716_01115), as in step 8 of module M00004.
Step 8: D-Erythrose 4-phosphate + Glycerone phosphate <=> Sedoheptulose 1,7-bisphosphate. Sedoheptulose 1,7-bisphosphate <=> Glycerone phosphate + D-Erythrose 4-phosphate (R01829, EC 4.1.2.13). Catalysed by fructose-bisphosphate aldolase, class II: fbaA.
Step 9: From the product of step 7: D-Erythrose 4-phosphate + D-Fructose 6-phosphate <=> Sedoheptulose 7-phosphate + D-Glyceraldehyde 3-phosphate. Reaction R08575 (fsa), as in step 7 of module M00004.
Step 10: From the product of step 8: Sedoheptulose 1,7-bisphosphate <=> Sedoheptulose 7-phosphate. Reaction R01845. No gene is listed for this step.
Step 11: Sedoheptulose 7-phosphate + D-Glyceraldehyde 3-phosphate <=> D-Ribose 5-phosphate + D-Xylulose 5-phosphate. Reaction R01641 (LV716_01110, LV716_01115), as in step 6 of module M00004.
Step 12: D-Ribose 5-phosphate <=> D-Ribulose 5-phosphate. Reaction R01056 (rpiB), as in step 5 of module M00004.
Step 13: From the product of step 11: D-Xylulose 5-phosphate <=> D-Ribulose 5-phosphate. Reaction R01529 (rpe), as in step 4 of module M00004.
Step 14: D-Ribulose 5-phosphate <=> D-Ribulose 1,5-bisphosphate. Reaction R01523. No gene is listed for this step.

Reductive citrate cycle (Arnon-Buchanan cycle) (module M00173, partly present):
Step 1: Acetyl-CoA <=> Pyruvate. Reaction R01196 or R10866. No gene is listed for this step.
Step 2: Pyruvate <=> Phosphoenolpyruvate. Reaction R00206 (ppdK), as in step 2 of module M00169.
Step 3: Phosphoenolpyruvate <=> Oxaloacetate. Reaction R00345 (LV716_02275, LV716_09440), as in step 1 of module M00168.
Alternative to steps 2-3: Pyruvate <=> Oxaloacetate. ATP + Pyruvate + HCO3- <=> ADP + Orthophosphate + Oxaloacetate (R00344, EC 6.4.1.1). Catalysed by pyruvate carboxylase subunit A: accC (LV716_13655).
Step 4: Oxaloacetate <=> (S)-Malate. Reaction R00342 (mdh), as in step 2 of module M00168.
Step 5: (S)-Malate <=> Fumarate. (S)-Malate <=> Fumarate + H2O (R01082, EC 4.2.1.2). Catalysed by fumarate hydratase, class II: fumC (LV716_17410).
Step 6: Fumarate <=> Succinate. Quinone + Succinate <=> Hydroquinone + Fumarate (R02164, EC 1.3.5.1). Catalysed by succinate dehydrogenase flavoprotein subunit: LV716_01560, LV716_07055; succinate dehydrogenase iron-sulfur subunit: LV716_01565, LV716_07060; succinate dehydrogenase cytochrome b subunit: LV716_01555, LV716_07050.
Step 7: Succinate <=> Succinyl-CoA. ATP + Succinate + CoA <=> ADP + Orthophosphate + Succinyl-CoA (R00405, EC 6.2.1.5). Catalysed by succinyl-CoA synthetase alpha subunit: sucD (LV716_16910); succinyl-CoA synthetase beta subunit: sucC (LV716_13055).
Step 8: Succinyl-CoA <=> 2-Oxoglutarate. Reaction R01197. No gene is listed for this step.
Step 9: 2-Oxoglutarate <=> Isocitrate. Isocitrate + NADP+ <=> 2-Oxoglutarate + CO2 + NADPH + H+ (R00267, EC 1.1.1.42). Catalysed by isocitrate dehydrogenase: LV716_09755, LV716_15050.
Step 10: Isocitrate <=> cis-Aconitate. Isocitrate <=> cis-Aconitate + H2O (R01900, EC 4.2.1.3). Catalysed by aconitate hydratase A / 2-methylisocitrate dehydratase: LV716_01760.
Step 11: cis-Aconitate <=> Citrate. Citrate <=> cis-Aconitate + H2O (R01325, EC 4.2.1.3). Catalysed by aconitate hydratase A / 2-methylisocitrate dehydratase: LV716_01760.
Step 12: Citrate <=> (3S)-Citryl-CoA. Reaction R01322. No gene is listed for this step.
Step 13: (3S)-Citryl-CoA <=> Oxaloacetate + Acetyl-CoA. Reaction R00354. No gene is listed for this step.

Assimilatory sulfate reduction, sulfate => H2S (module M00176, partly present):
Step 1: Sulfate <=> Adenylyl sulfate. ATP + Sulfate <=> Diphosphate + Adenylyl sulfate (R00529, EC 2.7.7.4). Catalysed by sulfate adenylyltransferase subunit 1: LV716_03470; sulfate adenylyltransferase subunit 2: cysD (LV716_03475).
Step 2: Adenylyl sulfate <=> 3'-Phosphoadenylyl sulfate. Reaction R00509. No gene is listed for this step.
Step 3: 3'-Phosphoadenylyl sulfate <=> Sulfite. Thioredoxin + 3'-Phosphoadenylyl sulfate <=> Thioredoxin disulfide + Sulfite + Adenosine 3',5'-bisphosphate (R02021, EC 1.8.4.8). Catalysed by phosphoadenosine phosphosulfate reductase: LV716_03480.
Step 4: Sulfite <=> Hydrogen sulfide. Hydrogen sulfide + 6 Oxidized ferredoxin + 3 H2O <=> Sulfite + 6 Reduced ferredoxin + 6 H+ (R00859, EC 1.8.7.1). Catalysed by sulfite reductase (ferredoxin): LV716_03465.

Assimilatory nitrate reduction, nitrate => ammonia (module M00531, partly present):
Step 1: Nitrate <=> Nitrite. Nitrite + H2O + 2 Oxidized ferredoxin <=> Nitrate + 2 Reduced ferredoxin (R00791, EC 1.7.7.2). Catalysed by ferredoxin-nitrate reductase: LV716_08420.
Step 2: Nitrite <=> Ammonia. Ammonia + 3 NAD+ + 2 H2O <=> Nitrite + 3 NADH + 3 H+ (R00787, EC 1.7.1.15). Catalysed by nitrite reductase (NADH) large subunit: nirB (LV716_08380); nitrite reductase (NADH) small subunit: nirD (LV716_08375).

Further reactions:
Acetyl-CoA <=> Malonyl-CoA. ATP + Acetyl-CoA + HCO3- <=> ADP + Orthophosphate + Malonyl-CoA (R00742, EC 6.4.1.2). Catalysed by acetyl-CoA carboxylase, biotin carboxylase subunit: accC (LV716_08010); acetyl-CoA carboxylase carboxyl transferase subunit alpha: LV716_01095; acetyl-CoA carboxylase carboxyl transferase subunit beta: accD (LV716_02910); acetyl-CoA carboxylase biotin carboxyl carrier protein: accB (LV716_08005).
Propenoyl-CoA <=> Propanoyl-CoA. Propanoyl-CoA + NADP+ <=> Propenoyl-CoA + NADPH + H+ (R00919, EC 1.3.1.-). Catalysed by acrylyl-CoA reductase (NADPH): LV716_12960.
Propanoyl-CoA <=> (S)-Methylmalonyl-CoA. ATP + Propanoyl-CoA + HCO3- <=> ADP + Orthophosphate + (S)-Methylmalonyl-CoA (R01859, EC 6.4.1.3). Catalysed by propionyl-CoA carboxylase beta subunit: LV716_13660.
(S)-Methylmalonyl-CoA <=> (R)-Methylmalonyl-CoA. (R)-Methylmalonyl-CoA <=> (S)-Methylmalonyl-CoA (R02765, EC 5.1.99.1). Catalysed by methylmalonyl-CoA/ethylmalonyl-CoA epimerase: mce (LV716_07925).
(R)-Methylmalonyl-CoA <=> Succinyl-CoA (R00833, EC 5.4.99.2). Catalysed by methylmalonyl-CoA mutase: scpA (LV716_13630), LV716_13635.
(S)-3-Hydroxybutanoyl-CoA <=> Acetoacetyl-CoA. (S)-3-Hydroxybutanoyl-CoA + NAD+ <=> Acetoacetyl-CoA + NADH + H+ (R01975, EC 1.1.1.35). Catalysed by 3-hydroxyacyl-CoA dehydrogenase: LV716_14635.
Acetoacetyl-CoA <=> Acetyl-CoA. 2 Acetyl-CoA <=> CoA + Acetoacetyl-CoA (R00238, EC 2.3.1.16, 2.3.1.9). Catalysed by acetyl-CoA C-acetyltransferase: LV716_00305; acetyl-CoA acyltransferase: LV716_14625.
(2S)-Ethylmalonyl-CoA <=> (2R)-Ethylmalonyl-CoA (R09979, EC 5.1.99.1). Catalysed by methylmalonyl-CoA/ethylmalonyl-CoA epimerase: mce.
Oxaloacetate + Acetyl-CoA <=> Citrate. Citrate + CoA <=> Acetyl-CoA + H2O + Oxaloacetate (R00351, EC 2.3.3.1). Catalysed by citrate synthase: LV716_11955.
Isocitrate <=> Oxalosuccinate. Isocitrate + NADP+ <=> Oxalosuccinate + NADPH + H+ (R01899, EC 1.1.1.42). Catalysed by isocitrate dehydrogenase: LV716_09755, LV716_15050.
Oxalosuccinate <=> 2-Oxoglutarate. Oxalosuccinate <=> 2-Oxoglutarate + CO2 (R00268, EC 1.1.1.42). Catalysed by isocitrate dehydrogenase: LV716_09755, LV716_15050.
2-Oxoglutarate <=> L-Glutamate. L-Glutamate + NADP+ + H2O <=> 2-Oxoglutarate + Ammonia + NADPH + H+ (R00248, EC 1.4.1.13, 1.4.1.4). Catalysed by glutamate dehydrogenase (NADP+): gdhA (LV716_09080); glutamate synthase (NADPH) large chain: gltB (LV716_11370); glutamate synthase (NADPH) small chain: LV716_11365.
Glutaryl-CoA <=> Crotonoyl-CoA. Glutaryl-CoA + Electron-transferring flavoprotein <=> Crotonoyl-CoA + Reduced electron-transferring flavoprotein + CO2 (R02488, EC 1.3.8.6). Catalysed by glutaryl-CoA dehydrogenase: LV716_04925.
L-Lysine <=> D-Lysine (R00460, EC 5.1.1.10). Catalysed by amino-acid racemase: LV716_09055.
L-2-Aminoadipate 6-semialdehyde <=> L-2-Aminoadipate (R13037). Catalysed by L-aminoadipate-semialdehyde dehydrogenase: LV716_08920.
Glycine <=> L-Serine. 5,10-Methylenetetrahydrofolate + Glycine + H2O <=> Tetrahydrofolate + L-Serine (R00945, EC 2.1.2.1). Catalysed by glycine hydroxymethyltransferase: LV716_15350.
D-Glycerate <=> 2-Phospho-D-glycerate. D-Glycerate + ATP <=> 2-Phospho-D-glycerate + ADP (R08572, EC 2.7.1.165). Catalysed by glycerate 2-kinase: LV716_06035.
2-Phospho-D-glycerate <=> Phosphoenolpyruvate. 2-Phospho-D-glycerate <=> Phosphoenolpyruvate + H2O (R00658, EC 4.2.1.11). Catalysed by enolase 1/2/3: eno (LV716_11945).
Phenylacetyl-CoA <=> 2-(1,2-Epoxy-1,2-dihydrophenyl)acetyl-CoA. Phenylacetyl-CoA + Oxygen + NADPH + H+ <=> 2-(1,2-Epoxy-1,2-dihydrophenyl)acetyl-CoA + H2O + NADP+ (R09838, EC 1.14.13.149). Catalysed by ring-1,2-phenylacetyl-CoA epoxidase subunit PaaE: LV716_07315.
(3S)-3-Hydroxyadipyl-CoA <=> 3-Oxoadipyl-CoA. (3S)-3-Hydroxyadipyl-CoA + NAD+ <=> 3-Oxoadipyl-CoA + NADH + H+ (R06941, EC 1.1.1.157). Catalysed by 3-hydroxybutyryl-CoA dehydrogenase: LV716_15300.
3-Oxoadipyl-CoA <=> Succinyl-CoA. Succinyl-CoA + Acetyl-CoA <=> CoA + 3-Oxoadipyl-CoA (R00829, EC 2.3.1.16). Catalysed by acetyl-CoA acyltransferase: LV716_14625.
Acetate <=> Acetyl-CoA. ATP + Acetate + CoA <=> AMP + Diphosphate + Acetyl-CoA (R00235, EC 6.2.1.1). Catalysed by acetyl-CoA synthetase: acs (LV716_17760).
10-Formyltetrahydrofolate <=> 5,10-Methenyltetrahydrofolate. 5,10-Methenyltetrahydrofolate + H2O <=> 10-Formyltetrahydrofolate + H+ (R01655, EC 3.5.4.9). Catalysed by methylenetetrahydrofolate dehydrogenase (NADP+) / methenyltetrahydrofolate cyclohydrolase: LV716_12050.
5,10-Methenyltetrahydrofolate <=> 5,10-Methylenetetrahydrofolate. 5,10-Methylenetetrahydrofolate + NADP+ <=> 5,10-Methenyltetrahydrofolate + NADPH (R01220, EC 1.5.1.5). Catalysed by methylenetetrahydrofolate dehydrogenase (NADP+) / methenyltetrahydrofolate cyclohydrolase: LV716_12050.
5,10-Methylenetetrahydrofolate <=> 5-Methyltetrahydrofolate. 5-Methyltetrahydrofolate + NAD+ <=> 5,10-Methylenetetrahydrofolate + NADH + H+ (R07168, EC 1.5.1.54). Catalysed by methylenetetrahydrofolate reductase (NADH): metF (LV716_03440).
(2R)-3-Sulfolactate <=> 3-Sulfopyruvate. (2R)-3-Sulfolactate + NAD+ <=> 3-Sulfopyruvate + NADH + H+ (R07136, EC 1.1.1.37). Catalysed by malate dehydrogenase: mdh.
L-Aspartate <=> 4-Phospho-L-aspartate. ATP + L-Aspartate <=> ADP + 4-Phospho-L-aspartate (R00480, EC 2.7.2.4). Catalysed by aspartate kinase: LV716_05690; bifunctional aspartokinase / homoserine dehydrogenase 1: thrA (LV716_00340), thrA (LV716_03505).
4-Phospho-L-aspartate <=> L-Aspartate 4-semialdehyde. L-Aspartate 4-semialdehyde + Orthophosphate + NADP+ <=> 4-Phospho-L-aspartate + NADPH + H+ (R02291, EC 1.2.1.11). Catalysed by aspartate-semialdehyde dehydrogenase: LV716_08140.
D-Fructose 6-phosphate <=> D-Fructose 1,6-bisphosphate. ATP + D-Fructose 6-phosphate <=> ADP + D-Fructose 1,6-bisphosphate (R00756, EC 2.7.1.11). Catalysed by 6-phosphofructokinase 1: LV716_04440.
Oxaloacetate <=> Phosphoenolpyruvate. ATP + Oxaloacetate <=> ADP + Phosphoenolpyruvate + CO2 (R00341, EC 4.1.1.49). Catalysed by phosphoenolpyruvate carboxykinase (ATP): pckA (LV716_04445), pckA (LV716_09865).
N(alpha)-Acetyl-L-2,4-diaminobutyrate <=> L-2,4-Diaminobutanoate. N(alpha)-Acetyl-L-2,4-diaminobutyrate + H2O <=> L-2,4-Diaminobutanoate + Acetate (R09801, EC 3.5.1.125). Catalysed by N2-acetyl-L-2,4-diaminobutanoate deacetylase: LV716_16405.
Thiosulfate <=> Tetrathionate. 2 Thiosulfate + Decylubiquinone <=> Tetrathionate + Decylubiquinol (R07177, EC 1.8.5.2). Catalysed by thiosulfate dehydrogenase (quinone) large subunit: LV716_01830.
(Z)-But-2-ene-1,2,3-tricarboxylate <=> (2S,3R)-3-Hydroxybutane-1,2,3-tricarboxylate. (2S,3R)-3-Hydroxybutane-1,2,3-tricarboxylate <=> (Z)-But-2-ene-1,2,3-tricarboxylate + H2O (R04425, EC 4.2.1.99). Catalysed by aconitate hydratase A / 2-methylisocitrate dehydratase: LV716_01760.
Nitrous oxide <=> Nitrogen. Nitrogen + 2 Ferricytochrome c + H2O <=> Nitrous oxide + 2 Ferrocytochrome c + 2 H+ (R02804, EC 1.7.2.4). Catalysed by nitrous-oxide reductase: nosZ (LV716_00440).
Acetaldehyde <=> Acetate. Acetaldehyde + NAD+ + H2O <=> Acetate + NADH + H+ (R00710, EC 1.2.1.3). Catalysed by aldehyde dehydrogenase (NAD+): LV716_16530.
Fumarate + Acetoacetate <=> 4-Fumarylacetoacetate. Acetoacetate + Fumarate <=> 4-Fumarylacetoacetate + H2O (R01364, EC 3.7.1.2). Catalysed by fumarylacetoacetase: fahA (LV716_04250).
(S)-Malate <=> Glyoxylate. (S)-Malate + CoA <=> Acetyl-CoA + H2O + Glyoxylate (R00472, EC 2.3.3.9). Catalysed by malate synthase: aceB (LV716_12155).
Pyruvate <=> Phosphoenolpyruvate. ATP + Pyruvate <=> ADP + Phosphoenolpyruvate (R00200, EC 2.7.1.40). Catalysed by pyruvate kinase: pyk (LV716_08605), LV716_10430, LV716_10950.
Pyruvate <=> Acetyl-CoA. Pyruvate + CoA + NAD+ <=> Acetyl-CoA + CO2 + NADH + H+ (R00209, EC 1.2.1.104). Catalysed by pyruvate dehydrogenase E1 component subunit alpha: pdhA (LV716_11495); pyruvate dehydrogenase E1 component subunit beta: LV716_03580; dihydrolipoyl dehydrogenase: lpdA (LV716_00695), lpdA (LV716_15630); pyruvate dehydrogenase E2 component (dihydrolipoyllysine-residue acetyltransferase): LV716_11500.
Pyruvate <=> Acetyl-CoA. Acetyl-CoA + Formate <=> CoA + Pyruvate (R00212, EC 2.3.1.54). Catalysed by formate C-acetyltransferase: pflB (LV716_14650).
(S)-3-Hydroxybutanoyl-CoA <=> Acetoacetyl-CoA. (S)-3-Hydroxybutanoyl-CoA + NADP+ <=> Acetoacetyl-CoA + NADPH + H+ (R01976, EC 1.1.1.157). Catalysed by 3-hydroxybutyryl-CoA dehydrogenase: LV716_15300.
L-Glutamate <=> L-Glutamine. 2 L-Glutamate + NADP+ <=> L-Glutamine + 2-Oxoglutarate + NADPH + H+ (R00114, EC 1.4.1.13). Catalysed by glutamate synthase (NADPH) large chain: gltB; glutamate synthase (NADPH) small chain: LV716_11365.
2-Oxoglutarate <=> Succinyl-CoA. 2-Oxoglutarate + CoA + NAD+ <=> Succinyl-CoA + CO2 + NADH + H+ (R08549, EC 1.2.1.105). Catalysed by 2-oxoglutarate dehydrogenase E1 component: LV716_04395; dihydrolipoyl dehydrogenase: lpdA; 2-oxoglutarate dehydrogenase E2 component (dihydrolipoamide succinyltransferase): LV716_01900, odhB (LV716_04390).
L-Glutamate <=> L-Glutamyl-tRNA(Glu). tRNA(Glu) + L-Glutamate + ATP <=> L-Glutamyl-tRNA(Glu) + Diphosphate + AMP (R05578, EC 6.1.1.17). Catalysed by glutamyl-tRNA synthetase: gltX (LV716_07620).
L-Glutamyl-tRNA(Glu) <=> (S)-4-Amino-5-oxopentanoate. L-Glutamyl-tRNA(Glu) + NADPH + H+ <=> (S)-4-Amino-5-oxopentanoate + tRNA(Glu) + NADP+ (R04109, EC 1.2.1.70). Catalysed by glutamyl-tRNA reductase: hemA (LV716_05990), hemA (LV716_06835).
(S)-4-Amino-5-oxopentanoate <=> 5-Aminolevulinate. 5-Aminolevulinate <=> (S)-4-Amino-5-oxopentanoate (R02272, EC 5.4.3.8). Catalysed by glutamate-1-semialdehyde 2,1-aminomutase: hemL (LV716_11130).
5-Aminolevulinate <=> Porphobilinogen. 2 5-Aminolevulinate <=> Porphobilinogen + 2 H2O (R00036, EC 4.2.1.24). Catalysed by porphobilinogen synthase: hemB (LV716_06875).
Porphobilinogen <=> Hydroxymethylbilane. 4 Porphobilinogen + H2O <=> Hydroxymethylbilane + 4 Ammonia (R00084, EC 2.5.1.61). Catalysed by hydroxymethylbilane synthase: hemC (LV716_06840).
Hydroxymethylbilane <=> Uroporphyrinogen III. Hydroxymethylbilane <=> Uroporphyrinogen III + H2O (R03165, EC 4.2.1.75). Catalysed by uroporphyrinogen-III synthase: LV716_06845, LV716_09870.
Uroporphyrinogen III <=> Precorrin 2. 2 S-Adenosyl-L-methionine + Uroporphyrinogen III <=> 2 S-Adenosyl-L-homocysteine + Precorrin 2 (R03194, EC 2.1.1.107). Catalysed by uroporphyrin-III C-methyltransferase: cobA (LV716_03460), cobA (LV716_08385).
Isocitrate <=> Glyoxylate. Isocitrate <=> Succinate + Glyoxylate (R00479, EC 4.1.3.1). Catalysed by isocitrate/methylisocitrate lyase: aceA (LV716_12160).
3-Phospho-D-glycerate <=> 3-Phosphonooxypyruvate. 3-Phospho-D-glycerate + NAD+ <=> 3-Phosphonooxypyruvate + NADH + H+ (R01513, EC 1.1.1.95). Catalysed by D-3-phosphoglycerate dehydrogenase / 2-oxoglutarate reductase: LV716_05640, serA (LV716_14940), LV716_17050.
D-Glyceraldehyde 3-phosphate <=> 3-Phospho-D-glycerate. D-Glyceraldehyde 3-phosphate + NADP+ + H2O <=> 3-Phospho-D-glycerate + NADPH + H+ (R01058, EC 1.2.1.9). Catalysed by glyceraldehyde-3-phosphate dehydrogenase (NADP+): LV716_15740.
D-Ribose 5-phosphate <=> 5-Phospho-alpha-D-ribose 1-diphosphate. ATP + D-Ribose 5-phosphate <=> AMP + 5-Phospho-alpha-D-ribose 1-diphosphate (R01049, EC 2.7.6.1). Catalysed by ribose-phosphate pyrophosphokinase: prs (LV716_05180), LV716_05575.
L-Serine <=> O-Acetyl-L-serine. L-Serine + Acetyl-CoA <=> O-Acetyl-L-serine + CoA (R00586, EC 2.3.1.30). Catalysed by serine O-acetyltransferase: LV716_16800.
L-Serine <=> 5,10-Methylenetetrahydromethanopterin. L-Serine + 5,6,7,8-Tetrahydromethanopterin <=> 5,10-Methylenetetrahydromethanopterin + Glycine + H2O (R09099, EC 2.1.2.1). Catalysed by glycine hydroxymethyltransferase: LV716_15350.
2-Phospho-D-glycerate <=> 3-Phospho-D-glycerate (R01518, EC 5.4.2.12). Catalysed by 2,3-bisphosphoglycerate-independent phosphoglycerate mutase: gpmI (LV716_02730).
alpha-D-Glucose 6-phosphate <=> beta-D-Fructose 6-phosphate (R02740, EC 5.3.1.9). Catalysed by glucose-6-phosphate isomerase: pgi.
Homogentisate <=> 4-Maleylacetoacetate. Homogentisate + Oxygen <=> 4-Maleylacetoacetate (R02519, EC 1.13.11.5). Catalysed by homogentisate 1,2-dioxygenase: LV716_04245.
D-Gluconic acid <=> 6-Phospho-D-gluconate. ATP + D-Gluconic acid <=> ADP + 6-Phospho-D-gluconate (R01737, EC 2.7.1.12). Catalysed by gluconokinase: LV716_15270.
L-Aspartate 4-semialdehyde <=> (2S,4S)-4-Hydroxy-2,3,4,5-tetrahydrodipicolinate. L-Aspartate 4-semialdehyde + Pyruvate <=> (2S,4S)-4-Hydroxy-2,3,4,5-tetrahydrodipicolinate + H2O (R10147, EC 4.3.3.7). Catalysed by 4-hydroxy-tetrahydrodipicolinate synthase: dapA (LV716_15200).
L-2,4-Diaminobutanoate <=> 1,3-Diaminopropane. L-2,4-Diaminobutanoate <=> 1,3-Diaminopropane + CO2 (R07650, EC 4.1.1.86). Catalysed by L-2,4-diaminobutyrate decarboxylase: LV716_14605.
(2S,3S)-2-Acetamido-3-hydroxy-4-aminobutyrate <=> 4-Amino-L-allothreonine. (2S,3S)-2-Acetamido-3-hydroxy-4-aminobutyrate + H2O <=> 4-Amino-L-allothreonine + Acetate (R13639, EC 3.5.1.125). Catalysed by N2-acetyl-L-2,4-diaminobutanoate deacetylase: LV716_16405.
3-Hydroxypimeloyl-CoA <=> 3-Oxopimeloyl-CoA. 3-Hydroxypimeloyl-CoA + NAD+ <=> 3-Oxopimeloyl-CoA + NADH + H+ (R05305, EC 1.1.1.35). Catalysed by 3-hydroxyacyl-CoA dehydrogenase: LV716_14635.
3-Oxopimeloyl-CoA <=> Glutaryl-CoA. 3-Oxopimeloyl-CoA + CoA <=> Glutaryl-CoA + Acetyl-CoA (R05586, EC 2.3.1.16). Catalysed by acetyl-CoA acyltransferase: LV716_14625.
Ammonia <=> L-Glutamine. ATP + L-Glutamate + Ammonia <=> ADP + Orthophosphate + L-Glutamine (R00253, EC 6.3.1.2). Catalysed by glutamine synthetase: LV716_12565, LV716_12570.
Acrylic acid <=> Acrylamide. Acrylic acid + Ammonia <=> Acrylamide + H2O (R05551, EC 3.5.1.4). Catalysed by amidase: LV716_01845.
3'-Phosphoadenylyl sulfate <=> Adenylyl sulfate. 3'-Phosphoadenylyl sulfate + H2O <=> Adenylyl sulfate + Orthophosphate (R00508, EC 3.1.3.7). Catalysed by bifunctional oligoribonuclease and PAP phosphatase NrnA: LV716_13525.
O-Succinyl-L-homoserine + Hydrogen sulfide <=> L-Homocysteine + Succinate (R01288, EC 2.5.1.-). Catalysed by O-succinylhomoserine sulfhydrylase: LV716_03500.
Hydrogen sulfide <=> Polysulfide. n Hydrogen sulfide + n Quinone <=> Polysulfide + n Hydroquinone (R10152, EC 1.8.5.4). Catalysed by sulfide:quinone oxidoreductase: LV716_01455.
Methanethiol <=> Dimethyl sulfide. S-Adenosyl-L-methionine + Methanethiol <=> S-Adenosyl-L-homocysteine + Dimethyl sulfide (R11546, EC 2.1.1.334). Catalysed by methanethiol S-methyltransferase: LV716_06185.
UDP-glucose <=> UDP-glucuronate. UDP-glucose + H2O + 2 NAD+ <=> UDP-glucuronate + 2 NADH + 2 H+ (R00286, EC 1.1.1.22). Catalysed by UDPglucose 6-dehydrogenase: LV716_04735, LV716_17910.
D-Fructose 1-phosphate <=> Glycerone phosphate. D-Fructose 1-phosphate <=> Glycerone phosphate + D-Glyceraldehyde (R02568, EC 4.1.2.13). Catalysed by fructose-bisphosphate aldolase, class II: fbaA.
D-Glucose 1-phosphate <=> alpha-D-Glucose. D-Glucose 1-phosphate + H2O <=> alpha-D-Glucose + Orthophosphate (R00947, EC 3.1.3.10). Catalysed by glucose-1-phosphatase: LV716_15140.
alpha-D-Glucose <=> beta-D-Glucose (R01602, EC 5.1.3.3). Catalysed by aldose 1-epimerase: LV716_18250.
beta-D-Glucose <=> beta-D-Glucose 6-phosphate. ATP + beta-D-Glucose <=> ADP + beta-D-Glucose 6-phosphate (R01600, EC 2.7.1.2). Catalysed by glucokinase: LV716_04465.
beta-D-Glucose <=> beta-D-Glucose 6-phosphate. Polyphosphate + beta-D-Glucose <=> Polyphosphate + beta-D-Glucose 6-phosphate (R02187, EC 2.7.1.63). Catalysed by polyphosphate glucokinase: LV716_12230.
alpha-D-Glucose <=> alpha-D-Glucose 6-phosphate. ATP + alpha-D-Glucose <=> ADP + alpha-D-Glucose 6-phosphate (R01786, EC 2.7.1.2). Catalysed by glucokinase: LV716_04465.
alpha-D-Glucose <=> alpha-D-Glucose 6-phosphate. Polyphosphate + alpha-D-Glucose <=> Polyphosphate + alpha-D-Glucose 6-phosphate (R02189, EC 2.7.1.63). Catalysed by polyphosphate glucokinase: LV716_12230.
D-Glucose 1-phosphate <=> alpha-D-Glucose 6-phosphate (R00959, EC 5.4.2.2). Catalysed by phosphoglucomutase: LV716_14720.
D-Glucuronate <=> D-Fructuronate (R01482, EC 5.3.1.12). Catalysed by glucuronate isomerase: uxaC.
Pyridoxamine <=> Pyridoxal. Pyridoxamine + H2O + Oxygen <=> Pyridoxal + Ammonia + Hydrogen peroxide (R01710, EC 1.4.3.5). Catalysed by pyridoxamine 5'-phosphate oxidase: pdxH (LV716_00570).
Pyridoxine <=> Pyridoxal. Pyridoxine + Oxygen <=> Pyridoxal + Hydrogen peroxide (R01711, EC 1.4.3.5). Catalysed by pyridoxamine 5'-phosphate oxidase: pdxH.
L-Homoserine <=> O-Phospho-L-homoserine. ATP + L-Homoserine <=> ADP + O-Phospho-L-homoserine (R01771, EC 2.7.1.39). Catalysed by homoserine kinase: LV716_00345.
O-Phospho-L-homoserine <=> L-Threonine. O-Phospho-L-homoserine + H2O <=> L-Threonine + Orthophosphate (R01466, EC 4.2.3.1). Catalysed by threonine synthase: thrC (LV716_00350).
L-Threonine <=> Glycine. L-Threonine <=> Glycine + Acetaldehyde (R00751, EC 4.1.2.48). Catalysed by threonine aldolase: LV716_17375.
L-Homoserine <=> L-Aspartate 4-semialdehyde. L-Homoserine + NAD+ <=> L-Aspartate 4-semialdehyde + NADH + H+ (R01773, EC 1.1.1.3). Catalysed by bifunctional aspartokinase / homoserine dehydrogenase 1: thrA.
L-Homoserine <=> L-Aspartate 4-semialdehyde. L-Homoserine + NADP+ <=> L-Aspartate 4-semialdehyde + NADPH + H+ (R01775, EC 1.1.1.3). Catalysed by bifunctional aspartokinase / homoserine dehydrogenase 1: thrA.
LL-2,6-Diaminoheptanedioate <=> meso-2,6-Diaminoheptanedioate (R02735, EC 5.1.1.7). Catalysed by diaminopimelate epimerase: dapF (LV716_15090).
meso-2,6-Diaminoheptanedioate <=> L-Lysine. meso-2,6-Diaminoheptanedioate <=> L-Lysine + CO2 (R00451, EC 4.1.1.20). Catalysed by diaminopimelate decarboxylase: lysA (LV716_13045).
L-Fucose <=> L-Fuculose (R03163, EC 5.3.1.25, 5.3.1.3). Catalysed by L-fucose/D-arabinose isomerase: LV716_14180.
2-Carboxy-2,5-dihydro-5-oxofuran-2-acetate <=> 2-Oxo-2,3-dihydrofuran-5-acetate. 2-Carboxy-2,5-dihydro-5-oxofuran-2-acetate <=> 2-Oxo-2,3-dihydrofuran-5-acetate + CO2 (R03470, EC 4.1.1.44). Catalysed by 4-carboxymuconolactone decarboxylase: LV716_08695.
D-Allose 6-phosphate <=> D-Allulose 6-phosphate (R09030, EC 5.3.1.6). Catalysed by ribose 5-phosphate isomerase B: rpiB.
3-Hydroxy-3-(4-methylpent-3-en-1-yl)glutaryl-CoA <=> 7-Methyl-3-oxo-6-octenoyl-CoA. 3-Hydroxy-3-(4-methylpent-3-en-1-yl)glutaryl-CoA <=> 7-Methyl-3-oxo-6-octenoyl-CoA + Acetate (R08090, EC 4.1.3.4). Catalysed by hydroxymethylglutaryl-CoA lyase: LV716_12875.
7-Methyl-3-oxo-6-octenoyl-CoA <=> 5-Methylhex-4-enoyl-CoA + Acetyl-CoA. 7-Methyl-3-oxo-6-octenoyl-CoA + CoA <=> 5-Methylhex-4-enoyl-CoA + Acetyl-CoA (R08091, EC 2.3.1.16). Catalysed by acetyl-CoA acyltransferase: LV716_14625.
5-Methyl-3-oxo-4-hexenoyl-CoA <=> 3-Methylcrotonyl-CoA. 5-Methyl-3-oxo-4-hexenoyl-CoA + CoA <=> 3-Methylcrotonyl-CoA + Acetyl-CoA (R08095, EC 2.3.1.16). Catalysed by acetyl-CoA acyltransferase: LV716_14625.
O-Phospho-L-serine <=> 3-Phosphonooxypyruvate. O-Phospho-L-serine + 2-Oxoglutarate <=> 3-Phosphonooxypyruvate + L-Glutamate (R04173, EC 2.6.1.52). Catalysed by phosphoserine aminotransferase: serC (LV716_17045).
2,3,4,5-Tetrahydrodipicolinate <=> (2S,4S)-4-Hydroxy-2,3,4,5-tetrahydrodipicolinate. 2,3,4,5-Tetrahydrodipicolinate + NAD+ + H2O <=> (2S,4S)-4-Hydroxy-2,3,4,5-tetrahydrodipicolinate + NADH + H+ (R04198, EC 1.17.1.8). Catalysed by 4-hydroxy-tetrahydrodipicolinate reductase: dapB (LV716_13610).
2,3,4,5-Tetrahydrodipicolinate <=> (2S,4S)-4-Hydroxy-2,3,4,5-tetrahydrodipicolinate. 2,3,4,5-Tetrahydrodipicolinate + NADP+ + H2O <=> (2S,4S)-4-Hydroxy-2,3,4,5-tetrahydrodipicolinate + NADPH + H+ (R04199, EC 1.17.1.8). Catalysed by 4-hydroxy-tetrahydrodipicolinate reductase: dapB.
2,3,4,5-Tetrahydrodipicolinate <=> N-Succinyl-2-L-amino-6-oxoheptanedioate. Succinyl-CoA + 2,3,4,5-Tetrahydrodipicolinate + H2O <=> CoA + N-Succinyl-2-L-amino-6-oxoheptanedioate (R04365, EC 2.3.1.117). Catalysed by 2,3,4,5-tetrahydropyridine-2,6-dicarboxylate N-succinyltransferase: LV716_13155.
N-Succinyl-LL-2,6-diaminoheptanedioate <=> N-Succinyl-2-L-amino-6-oxoheptanedioate. N-Succinyl-LL-2,6-diaminoheptanedioate + 2-Oxoglutarate <=> N-Succinyl-2-L-amino-6-oxoheptanedioate + L-Glutamate (R04475, EC 2.6.1.17). Catalysed by acetylornithine/N-succinyldiaminopimelate aminotransferase: LV716_10290, LV716_13460.
Chloroacetaldehyde <=> Chloroacetic acid. Chloroacetaldehyde + NAD+ + H2O <=> Chloroacetic acid + NADH + H+ (R05286, EC 1.2.1.3). Catalysed by aldehyde dehydrogenase (NAD+): LV716_16530.
trans-3-Chloroallyl aldehyde <=> trans-3-Chloroacrylic acid. trans-3-Chloroallyl aldehyde + H2O <=> trans-3-Chloroacrylic acid + 2 H+ (R05237, EC 1.2.1.3). Catalysed by aldehyde dehydrogenase (NAD+): LV716_16530.
cis-3-Chloroallyl aldehyde <=> cis-3-Chloroacrylic acid. cis-3-Chloroallyl aldehyde + H2O <=> cis-3-Chloroacrylic acid + 2 H+ (R05238, EC 1.2.1.3). Catalysed by aldehyde dehydrogenase (NAD+): LV716_16530.
Benzoylacetyl-CoA <=> Benzoyl-CoA. Benzoylacetyl-CoA + CoA <=> Benzoyl-CoA + Acetyl-CoA (R05506, EC 2.3.1.16). Catalysed by acetyl-CoA acyltransferase: LV716_14625.
D-Mannonate <=> 2-Dehydro-3-deoxy-D-gluconate. D-Mannonate <=> 2-Dehydro-3-deoxy-D-gluconate + H2O (R05606, EC 4.2.1.8). Catalysed by mannonate dehydratase: uxuA (LV716_01635), LV716_10810.
2-Phenylacetamide <=> Phenylacetic acid. 2-Phenylacetamide + H2O <=> Phenylacetic acid + Ammonia (R02540, EC 3.5.1.4). Catalysed by amidase: LV716_01845.
Phenylacetonitrile <=> Phenylacetic acid. Phenylacetonitrile + 2 H2O <=> Phenylacetic acid + Ammonia (R07855, EC 3.5.5.1). Catalysed by nitrilase: LV716_10190.
Benzonitrile <=> Benzoate. Benzonitrile + 2 H2O <=> Benzoate + Ammonia (R05591, EC 3.5.5.1). Catalysed by nitrilase: LV716_10190.
Benzamide <=> Benzoate. Benzamide + H2O <=> Benzoate + Ammonia (R05590, EC 3.5.1.4). Catalysed by amidase: LV716_01845.
2,4-Diamino-6-nitrotoluene <=> 2,4-Diamino-6-hydroxylaminotoluene (R08034, EC 1.12.99.6). Catalysed by uptake hydrogenase small subunit: LV716_14085; uptake hydrogenase large subunit: LV716_14090.
L-Fucono-1,5-lactone <=> L-Fuconate. L-Fucono-1,5-lactone + H2O <=> L-Fuconate (R10689, EC 3.1.1.120). Catalysed by L-fucono-1,5-lactonase: LV716_14055.
beta-L-Fucopyranose <=> L-Fucono-1,5-lactone. beta-L-Fucopyranose + NADP+ <=> L-Fucono-1,5-lactone + NADPH + H+ (R13105, EC 1.1.1.435). Catalysed by L-fucose dehydrogenase: LV716_14050.
3,24-Dioxocholest-4-en-26-oyl-CoA <=> 3-Oxochol-4-en-24-oyl-CoA. 3,24-Dioxocholest-4-en-26-oyl-CoA + CoA <=> 3-Oxochol-4-en-24-oyl-CoA + Propanoyl-CoA (R13467, EC 2.3.1.16). Catalysed by acetyl-CoA acyltransferase: LV716_14625.
3,22-Dioxochol-4-en-24-oyl-CoA <=> 3-Oxopregnene-20-carboxyl-CoA. 3,22-Dioxochol-4-en-24-oyl-CoA + CoA <=> 3-Oxopregnene-20-carboxyl-CoA + Acetyl-CoA (R13471, EC 2.3.1.16). Catalysed by acetyl-CoA acyltransferase: LV716_14625.
3-[(3aS,4S,5R,7aS)-5-Hydroxy-7a-methyl-1-oxooctahydro-1H-inden-4-yl]-3-oxopropanoyl-CoA <=> (3aS,4S,5R,7aS)-5-Hydroxy-7a-methyl-1-oxooctahydro-1H-indene-4-carboxyl-CoA + Acetyl-CoA. 3-[(3aS,4S,5R,7aS)-5-Hydroxy-7a-methyl-1-oxooctahydro-1H-inden-4-yl]-3-oxopropanoyl-CoA + CoA <=> (3aS,4S,5R,7aS)-5-Hydroxy-7a-methyl-1-oxooctahydro-1H-indene-4-carboxyl-CoA + Acetyl-CoA (R13479, EC 2.3.1.16). Catalysed by acetyl-CoA acyltransferase: LV716_14625.
9-Carboxy-6-methyl-3,7-dioxononanoyl-CoA <=> 7-Carboxy-4-methyl-5-oxoheptanoyl-CoA. 9-Carboxy-6-methyl-3,7-dioxononanoyl-CoA + CoA <=> 7-Carboxy-4-methyl-5-oxoheptanoyl-CoA + Acetyl-CoA (R13483, EC 2.3.1.16). Catalysed by acetyl-CoA acyltransferase: LV716_14625.

Other genes on the map:
LV716_09990: 2Fe-2S iron-sulfur cluster-binding protein [K04755]
LV716_03085: cupin domain-containing protein [K26933; EC 4.2.99.25]
LV716_11655: cupin domain-containing protein [K26933; EC 4.2.99.25]

Modules complete in this genome:
Pentose phosphate pathway (Pentose phosphate cycle) (M00004)
Pentose phosphate pathway, oxidative phase, glucose-6P => ribulose-5P (M00006)
Pentose phosphate pathway, non-oxidative phase, fructose-6P => ribose-5P (M00007)
Galacturonate degradation, bacteria, galacturonate => pyruvate + glyceraldehyde-3P (M00631)
CAM (Crassulacean acid metabolism), dark (M00168)
CAM (Crassulacean acid metabolism), light (M00169)

Related pathways:
Glycolysis / Gluconeogenesis; Citrate cycle (TCA cycle); Pentose phosphate pathway; Fructose and mannose metabolism; Ascorbate and aldarate metabolism; Purine metabolism; Glycine, serine and threonine metabolism; Lysine biosynthesis; Lysine degradation; Tyrosine metabolism; Phenylalanine metabolism; Benzoate degradation; Inositol phosphate metabolism; Pyruvate metabolism; Chloroalkane and chloroalkene degradation; Aminobenzoate degradation; Glyoxylate and dicarboxylate metabolism; Styrene degradation; Methane metabolism; Carbon fixation by Calvin cycle; Other carbon fixation pathways; Vitamin B6 metabolism; Nicotinate and nicotinamide metabolism; Pinene, camphor and geraniol degradation; Nitrogen metabolism; Sulfur metabolism
